E_coli_HM605 (behzadk/ParaGEM): Transport, Outer Membrane Porin (part 1 of 2)
Organism: an organism or community that the file does not name
274 reactions and 19 genes.
The model file names no subsystems; reactions are grouped by the subsystem or pathway that their identifiers have in BiGG, VMH, KEGG or MetaCyc, so a group may be only a fragment of its pathway.

1. (R)-Propane-1,2-diol transport via diffusion (extracellular to periplasm) (12PPDRtex)
   (R)-Propane-1,2-diol [extracellular space] <-> (R)-Propane-1,2-diol [periplasm]
   Genes: EIL70035_1 or EIL71631_1 or EIL72275_1 or EIL72312_1 or EIL74450_1 or EIL74807_1 or EIL76469_1 or EIL77164_1

2. (S)-Propane-1,2-diol transport via diffusion (extracellular to periplasm) (12PPDStex)
   (S)-Propane-1,2-diol [extracellular space] <-> (S)-Propane-1,2-diol [periplasm]
   Genes: EIL70035_1 or EIL71631_1 or EIL72275_1 or EIL72312_1 or EIL74450_1 or EIL74807_1 or EIL76469_1 or EIL77164_1

3. 23cAMP transport via diffusion (extracellular to periplasm) (23CAMPtex)
   2',3'-Cyclic AMP [extracellular space] <-> 2',3'-Cyclic AMP [periplasm]
   Genes: EIL70035_1 or EIL71631_1 or EIL72275_1 or EIL72312_1 or EIL74450_1 or EIL74807_1 or EIL76469_1 or EIL77164_1

4. 23cCMP transport via diffusion (extracellular to periplasm) (23CCMPtex)
   2',3'-Cyclic CMP [extracellular space] <-> 2',3'-Cyclic CMP [periplasm]
   Genes: EIL70035_1 or EIL71631_1 or EIL72275_1 or EIL72312_1 or EIL74450_1 or EIL74807_1 or EIL76469_1 or EIL77164_1

5. 23cGMP transport via diffusion (extracellular to periplasm) (23CGMPtex)
   2',3'-Cyclic GMP [extracellular space] <-> 2',3'-Cyclic GMP [periplasm]
   Genes: EIL70035_1 or EIL71631_1 or EIL72275_1 or EIL72312_1 or EIL74450_1 or EIL74807_1 or EIL76469_1 or EIL77164_1

6. 23cUMP transport via diffusion (extracellular to periplasm) (23CUMPtex)
   2',3'-Cyclic UMP [extracellular space] <-> 2',3'-Cyclic UMP [periplasm]
   Genes: EIL70035_1 or EIL71631_1 or EIL72275_1 or EIL72312_1 or EIL74450_1 or EIL74807_1 or EIL76469_1 or EIL77164_1

7. 2,3-diaminopropionate transport via diffusion (23DAPPAtex)
   2,3-diaminopropionate [extracellular space] <-> 2,3-diaminopropionate [periplasm]
   Genes: EIL70035_1 or EIL71631_1 or EIL72275_1 or EIL72312_1 or EIL74450_1 or EIL74807_1 or EIL76469_1 or EIL77164_1

8. Meso-2,6-Diaminoheptanedioate transport via diffusion (extracellular to periplasm) (26DAHtex)
   Meso-2,6-Diaminoheptanedioate [extracellular space] <-> Meso-2,6-Diaminoheptanedioate [periplasm]
   Genes: EIL70035_1 or EIL71631_1 or EIL72275_1 or EIL72312_1 or EIL74450_1 or EIL74807_1 or EIL76469_1 or EIL77164_1

9. D Glycerate 2 phosphate transport via diffusion extracellular to periplasm (2PGtex)
   D-Glycerate 2-phosphate [extracellular space] <-> D-Glycerate 2-phosphate [periplasm]
   Genes: EIL70035_1 or EIL71631_1 or EIL72275_1 or EIL74450_1 or EIL74807_1 or EIL75137_1 or EIL77164_1 or EIL80086_1

10. Dihydroxyphenylacetaldehyde transport via diffusion (extracellular to periplasm) (34dhpactex)
   3,4-Dihydroxyphenylacetaldehyde [extracellular space] <-> 3,4-Dihydroxyphenylacetaldehyde [periplasm]
   Genes: EIL70035_1 or EIL71631_1 or EIL72275_1 or EIL72312_1 or EIL74450_1 or EIL74807_1 or EIL76469_1 or EIL77164_1

11. 3AMP transport via diffusion (extracellular to periplasm) (3AMPtex)
   3'-AMP [extracellular space] <-> 3'-AMP [periplasm]
   Genes: EIL70035_1 or EIL71631_1 or EIL72275_1 or EIL72312_1 or EIL74450_1 or EIL74807_1 or EIL76469_1 or EIL77164_1

12. 3CMP transport via diffusion (extracellular to periplasm) (3CMPtex)
   3'-cmp [extracellular space] <-> 3'-cmp [periplasm]
   Genes: EIL70035_1 or EIL71631_1 or EIL72275_1 or EIL72312_1 or EIL74450_1 or EIL74807_1 or EIL76469_1 or EIL77164_1

13. 3GMP transport via diffusion (extracellular to periplasm) (3GMPtex)
   3'-GMP [extracellular space] <-> 3'-GMP [periplasm]
   Genes: EIL70035_1 or EIL71631_1 or EIL72275_1 or EIL72312_1 or EIL74450_1 or EIL74807_1 or EIL76469_1 or EIL77164_1

14. 3 hydroxyphenylacetic acid transport via diffusion extracellular to periplasm (3hoxpactex)
   3 Hydroxyphenylacetic acid [extracellular space] <-> 3 Hydroxyphenylacetic acid [periplasm]
   Genes: EIL70035_1 or EIL71631_1 or EIL72275_1 or EIL72850_1 or EIL74450_1 or EIL74807_1 or EIL75137_1 or EIL76469_1 or EIL77164_1 or EIL80086_1

15. 3-hydroxypropionate transport via diffusion (extracellular to periplasm) (3HPPtex)
   3-Hydroxypropanoate [extracellular space] <-> 3-Hydroxypropanoate [periplasm]
   Genes: EIL70035_1 or EIL71631_1 or EIL72275_1 or EIL74450_1 or EIL74807_1 or EIL76469_1 or EIL77164_1

16. LalaDgluMdap (tripeptide) transport via diffusion (extracellular to periplasm) (3PEPTtex)
   L-alanine-D-glutamate-meso-2,6-diaminoheptanedioate [extracellular space] <-> L-alanine-D-glutamate-meso-2,6-diaminoheptanedioate [periplasm]
   Genes: EIL70035_1 or EIL71631_1 or EIL72275_1 or EIL72312_1 or EIL74450_1 or EIL74807_1 or EIL76469_1 or EIL77164_1

17. 3 Phospho D glycerate transport via diffusion extracellular to periplasm (3PGtex)
   3-Phospho-D-glycerate [extracellular space] <-> 3-Phospho-D-glycerate [periplasm]
   Genes: EIL70035_1 or EIL71631_1 or EIL72275_1 or EIL74450_1 or EIL74807_1 or EIL75137_1 or EIL77164_1 or EIL80086_1

18. 3UMP transport via diffusion (extracellular to periplasm) (3UMPtex)
   3'-UMP [extracellular space] <-> 3'-UMP [periplasm]
   Genes: EIL70035_1 or EIL71631_1 or EIL72275_1 or EIL72312_1 or EIL74450_1 or EIL74807_1 or EIL76469_1 or EIL77164_1

19. 4-hydroxyphenylacetaldehyde transport via diffusion (extracellular to periplasm) (4HOXPACDtex)
   4-Hydroxyphenylacetaldehyde [extracellular space] <-> 4-Hydroxyphenylacetaldehyde [periplasm]
   Genes: EIL70035_1 or EIL71631_1 or EIL72275_1 or EIL72312_1 or EIL74450_1 or EIL74807_1 or EIL76469_1 or EIL77164_1

20. LalaDgluMdapDala (pentapeptide) transport via diffusion (extracellular to periplasm) (4PEPTtex)
   L-alanine-D-glutamate-meso-2,6-diaminoheptanedioate-D-alanine [extracellular space] <-> L-alanine-D-glutamate-meso-2,6-diaminoheptanedioate-D-alanine [periplasm]
   Genes: EIL70035_1 or EIL71631_1 or EIL72275_1 or EIL72312_1 or EIL74450_1 or EIL74807_1 or EIL76469_1 or EIL77164_1

21. 5-Dehydro-D-gluconate transport via diffusion (extracellular to periplasm) (5DGLCNtex)
   5-Dehydro-D-gluconate [extracellular space] <-> 5-Dehydro-D-gluconate [periplasm]
   Genes: EIL70035_1 or EIL71631_1 or EIL72275_1 or EIL72312_1 or EIL74450_1 or EIL74807_1 or EIL76469_1 or EIL77164_1

22. 5-Methylthio-D-ribose transport via proton diffusion (extracellular to periplasm) (5MTRtex)
   5-Methylthio-D-ribose [extracellular space] <-> 5-Methylthio-D-ribose [periplasm]
   Genes: EIL70035_1 or EIL71631_1 or EIL72275_1 or EIL74450_1 or EIL74807_1 or EIL76469_1 or EIL77164_1

23. 4-aminobutyrate transport via diffusion (extracellular to periplasm) (ABUTtex)
   4-Aminobutanoate [extracellular space] <-> 4-Aminobutanoate [periplasm]
   Genes: EIL70035_1 or EIL71631_1 or EIL72275_1 or EIL72312_1 or EIL74450_1 or EIL74807_1 or EIL76469_1 or EIL77164_1

24. Acetoacetate transport via diffusion (extracellular to periplasm) (ACACtex)
   Acetoacetate [extracellular space] <-> Acetoacetate [periplasm]
   Genes: EIL70035_1 or EIL71631_1 or EIL72275_1 or EIL72312_1 or EIL74450_1 or EIL74807_1 or EIL76469_1 or EIL77164_1

25. Acetaldehyde transport via diffusion (extracellular to periplasm) (ACALDtex)
   Acetaldehyde [extracellular space] <-> Acetaldehyde [periplasm]
   Genes: EIL70035_1 or EIL71631_1 or EIL72275_1 or EIL72312_1 or EIL74450_1 or EIL74807_1 or EIL76469_1 or EIL77164_1

26. N-acetyl-D-galactosamine 1-phosphate transport via diffusion (extracellular to periplasm) (ACGAL1Ptex)
   N-Acetyl-D-galactosamine 1-phosphate [extracellular space] <-> N-Acetyl-D-galactosamine 1-phosphate [periplasm]
   Genes: EIL70035_1 or EIL71631_1 or EIL72275_1 or EIL72312_1 or EIL74450_1 or EIL74807_1 or EIL76469_1 or EIL77164_1

27. N-acetyl-D-galactosamine transport via diffusion (extracellular to periplasm) (ACGALtex)
   N-Acetyl-D-galactosamine [extracellular space] <-> N-Acetyl-D-galactosamine [periplasm]
   Genes: EIL70035_1 or EIL71631_1 or EIL72275_1 or EIL72312_1 or EIL74450_1 or EIL74807_1 or EIL76469_1 or EIL77164_1

28. N-acetyl-D-glucosamine 1-phosphate transport via diffusion (extracellular to periplasm) (ACGAM1Ptex)
   N-Acetyl-D-glucosamine 1-phosphate [extracellular space] <-> N-Acetyl-D-glucosamine 1-phosphate [periplasm]
   Genes: EIL70035_1 or EIL71631_1 or EIL72275_1 or EIL72312_1 or EIL74450_1 or EIL74807_1 or EIL76469_1 or EIL77164_1

29. N-Acetyl-D-glucosamine transport via diffusion (extracellular to periplasm) (ACGAtex)
   N-Acetyl-D-glucosamine [extracellular space] <-> N-Acetyl-D-glucosamine [periplasm]
   Genes: EIL70035_1 or EIL71631_1 or EIL72275_1 or EIL72312_1 or EIL74450_1 or EIL74807_1 or EIL76469_1 or EIL77164_1

30. N-acetyl-D-mannosamine transport via diffusion (extracellular to periplasm) (ACMANAtex)
   N-Acetyl-D-mannosamine [extracellular space] <-> N-Acetyl-D-mannosamine [periplasm]
   Genes: EIL70035_1 or EIL71631_1 or EIL72275_1 or EIL72312_1 or EIL74450_1 or EIL74807_1 or EIL76469_1 or EIL77164_1

31. N-acetylmuramate transport via diffusion (extracellular to periplasm) (ACMUMtex)
   N-Acetylmuramate [extracellular space] -> N-Acetylmuramate [periplasm]
   Genes: EIL70035_1 or EIL71631_1 or EIL72275_1 or EIL72312_1 or EIL74450_1 or EIL74807_1 or EIL76469_1 or EIL77164_1

32. Cisaconitat transport via diffusion extracellular to periplasm (ACONCtex)
   Cis-Aconitate [extracellular space] <-> Cis-Aconitate [periplasm]
   Genes: EIL70035_1 or EIL71631_1 or EIL72275_1 or EIL74450_1 or EIL74807_1 or EIL75137_1 or EIL77164_1 or EIL80086_1

33. O-Acetyl-L-serine transport via diffusion (extracellular to periplasm) (ACSERtex)
   O-Acetyl-L-serine [extracellular space] <-> O-Acetyl-L-serine [periplasm]
   Genes: EIL70035_1 or EIL71631_1 or EIL72275_1 or EIL72312_1 or EIL74450_1 or EIL74807_1 or EIL76469_1 or EIL77164_1

34. Acetate transport via diffusion (extracellular to periplasm) (ACtex)
   Acetate [extracellular space] <-> Acetate [periplasm]
   Genes: EIL70035_1 or EIL71631_1 or EIL72275_1 or EIL72312_1 or EIL74450_1 or EIL74807_1 or EIL76469_1 or EIL77164_1 or EIL77817_1 or EIL79806_1

35. Adenine transport via diffusion (extracellular to periplasm) (ADEtex)
   Adenine [extracellular space] <-> Adenine [periplasm]
   Genes: EIL70035_1 or EIL71631_1 or EIL72275_1 or EIL72312_1 or EIL74450_1 or EIL74807_1 or EIL76469_1 or EIL77164_1

36. Agmatine transport via diffusion (extracellular to periplasm) (AGMtex)
   Agmatine [extracellular space] <-> Agmatine [periplasm]
   Genes: EIL70035_1 or EIL71631_1 or EIL72275_1 or EIL72312_1 or EIL74450_1 or EIL74807_1 or EIL76469_1 or EIL77164_1

37. Alpha-ketoglutarate transport via diffusion (extracellular to periplasm) (AKGtex)
   2-Oxoglutarate [extracellular space] <-> 2-Oxoglutarate [periplasm]
   Genes: EIL70035_1 or EIL71631_1 or EIL72275_1 or EIL72312_1 or EIL74450_1 or EIL74807_1 or EIL76469_1 or EIL77164_1

38. D-alanyl-D-alanine (DalaDala) transport via diffusion (extracellular to periplasm) (ALAALAtex)
   D-Alanyl-D-alanine [extracellular space] <-> D-Alanyl-D-alanine [periplasm]
   Genes: EIL70035_1 or EIL71631_1 or EIL72275_1 or EIL72312_1 or EIL74450_1 or EIL74807_1 or EIL76469_1 or EIL77164_1

39. L-alanine transport via diffusion (extracellular to periplasm) (ALAtex)
   L-Alanine [extracellular space] <-> L-Alanine [periplasm]
   Genes: EIL70035_1 or EIL71631_1 or EIL72275_1 or EIL72312_1 or EIL74450_1 or EIL74807_1 or EIL76469_1 or EIL77164_1

40. Allose transport via diffusion (extracellular to periplasm) (ALLtex)
   D-Allose [extracellular space] <-> D-Allose [periplasm]
   Genes: EIL70035_1 or EIL71631_1 or EIL72275_1 or EIL72312_1 or EIL74450_1 or EIL74807_1 or EIL76469_1 or EIL77164_1

41. Allantoin transport via diffusion (extracellular to periplasm) (ALLTNtex)
   Allantoin [extracellular space] <-> Allantoin [periplasm]
   Genes: EIL70035_1 or EIL71631_1 or EIL72275_1 or EIL72312_1 or EIL74450_1 or EIL74807_1 or EIL76469_1 or EIL77164_1

42. AMP transport via diffusion (extracellular to periplasm) (AMPtex)
   AMP [extracellular space] <-> AMP [periplasm]
   Genes: EIL70035_1 or EIL71631_1 or EIL72275_1 or EIL72312_1 or EIL74450_1 or EIL74807_1 or EIL76469_1 or EIL77164_1

43. GlcNAc-anhMurNAc transport via diffusion (extracellular to periplasm) (ANHGMtex)
   N-Acetyl-D-glucosamine(anhydrous)N-Acetylmuramic acid [extracellular space] <-> N-Acetyl-D-glucosamine(anhydrous)N-Acetylmuramic acid [periplasm]
   Genes: EIL70035_1 or EIL71631_1 or EIL72275_1 or EIL72312_1 or EIL74450_1 or EIL74807_1 or EIL76469_1 or EIL77164_1

44. L-arabinose transport via diffusion (extracellular to periplasm) (ARBtex)
   L-Arabinose [extracellular space] <-> L-Arabinose [periplasm]
   Genes: EIL70035_1 or EIL71631_1 or EIL72275_1 or EIL72312_1 or EIL74450_1 or EIL74807_1 or EIL76469_1 or EIL77164_1

45. Arbutin transport via diffusion (extracellular to periplasm) (ARBTtex)
   Arbutin [extracellular space] -> Arbutin [periplasm]
   Genes: EIL70035_1 or EIL71631_1 or EIL72275_1 or EIL74450_1 or EIL74807_1 or EIL76469_1 or EIL77164_1

46. L-arginine transport via diffusion (extracellular to periplasm) (ARGtex)
   L-Arginine [extracellular space] <-> L-Arginine [periplasm]
   Genes: EIL70035_1 or EIL71631_1 or EIL72275_1 or EIL72312_1 or EIL74450_1 or EIL74807_1 or EIL76469_1 or EIL77164_1

47. L-ascorbate transport via diffusion (extracellular to periplasm) (ASCBtex)
   L-Ascorbate [extracellular space] <-> L-Ascorbate [periplasm]
   Genes: EIL70035_1 or EIL71631_1 or EIL72275_1 or EIL72312_1 or EIL74450_1 or EIL74807_1 or EIL76469_1 or EIL77164_1

48. L-asparagine transport via diffusion (extracellular to periplasm) (ASNtex)
   L-Asparagine [extracellular space] <-> L-Asparagine [periplasm]
   Genes: EIL70035_1 or EIL71631_1 or EIL72275_1 or EIL72312_1 or EIL74450_1 or EIL74807_1 or EIL76469_1 or EIL77164_1

49. Arsenite transport via diffusion (extracellular to periplasm) (ASO3tex)
   Arsenite [extracellular space] <-> Arsenite [periplasm]
   Genes: EIL70035_1 or EIL71631_1 or EIL72275_1 or EIL72312_1 or EIL74450_1 or EIL74807_1 or EIL76469_1 or EIL77164_1

50. L-aspartate transport via diffusion (extracellular to periplasm) (ASPtex)
   L-Aspartate [extracellular space] <-> L-Aspartate [periplasm]
   Genes: EIL70035_1 or EIL71631_1 or EIL72275_1 or EIL72312_1 or EIL74450_1 or EIL74807_1 or EIL76469_1 or EIL77164_1

51. Beta-alanine transport via diffusion (extracellular to periplasm) (BALAtex)
   Beta-Alanine [extracellular space] <-> Beta-Alanine [periplasm]
   Genes: EIL70035_1 or EIL71631_1 or EIL72275_1 or EIL72312_1 or EIL74450_1 or EIL74807_1 or EIL76469_1 or EIL77164_1

52. Butanesulfonate transport via diffusion (extracellular to periplasm) (BUTSO3tex)
   Butanesulfonate [extracellular space] <-> Butanesulfonate [periplasm]
   Genes: EIL70035_1 or EIL71631_1 or EIL72275_1 or EIL72312_1 or EIL74450_1 or EIL74807_1 or EIL76469_1 or EIL77164_1 or EIL77817_1 or EIL79806_1

53. Butyrate transport via diffusion (extracellular to periplasm) (BUTtex)
   Butyrate (n-C4:0) [extracellular space] <-> Butyrate (n-C4:0) [periplasm]
   Genes: EIL70035_1 or EIL71631_1 or EIL72275_1 or EIL72312_1 or EIL74450_1 or EIL74807_1 or EIL76469_1 or EIL77164_1 or EIL77817_1 or EIL79806_1

54. Calcium (Ca+2) transport via diffusion (extracellular to periplasm) (CA2tex), EC 3.6.3.8
   Calcium [extracellular space] <-> Calcium [periplasm]
   Genes: EIL70035_1 or EIL71631_1 or EIL72275_1 or EIL72312_1 or EIL74450_1 or EIL74807_1 or EIL76469_1 or EIL77164_1 or EIL77817_1 or EIL79806_1

55. Cadmium (Cd+2) transport via diffusion (extracellular to periplasm) (CD2tex)
   Cadmium [extracellular space] <-> Cadmium [periplasm]
   Genes: EIL70035_1 or EIL71631_1 or EIL72275_1 or EIL72312_1 or EIL74450_1 or EIL74807_1 or EIL76469_1 or EIL77164_1 or EIL77817_1 or EIL79806_1

56. L-Cysteinylglycine transport via diffusion (extracellular to periplasm) (CGLYtex)
   Cys-Gly [extracellular space] <-> Cys-Gly [periplasm]
   Genes: EIL70035_1 or EIL71631_1 or EIL72275_1 or EIL72312_1 or EIL74450_1 or EIL74807_1 or EIL76469_1 or EIL77164_1

57. Choline transport via diffusion (extracellular to periplasm) (CHLtex)
   Choline [extracellular space] <-> Choline [periplasm]
   Genes: EIL70035_1 or EIL71631_1 or EIL72275_1 or EIL72312_1 or EIL74450_1 or EIL74807_1 or EIL76469_1 or EIL77164_1

58. Chitobiose transport via diffusion (extracellular to periplasm) (CHTBStex)
   N,N'-diacetylchitobiose [extracellular space] <-> N,N'-diacetylchitobiose [periplasm]
   Genes: EIL70035_1 or EIL71631_1 or EIL72275_1 or EIL74450_1 or EIL74807_1 or EIL76469_1 or EIL77164_1

59. Citrate transport via diffusion (extracellular to periplasm) (CITtex)
   Citrate [extracellular space] <-> Citrate [periplasm]
   Genes: EIL70035_1 or EIL71631_1 or EIL72275_1 or EIL72312_1 or EIL74450_1 or EIL74807_1 or EIL76469_1 or EIL77164_1

60. Cellobiose transport transport via diffusion extracellular to periplasm (CLBtex)
   Cellobiose [extracellular space] <-> Cellobiose [periplasm]
   Genes: EIL70035_1 or EIL71631_1 or EIL72275_1 or EIL72850_1 or EIL74450_1 or EIL74807_1 or EIL75137_1 or EIL76469_1 or EIL77164_1 or EIL80086_1

61. Cellobiose transport via permease (CLBtpp)
   Cellobiose [periplasm] -> Cellobiose [cytosol]
   Genes: EIL72914_1

62. Chloride (Cl-1) transport via diffusion (extracellular to periplasm) (CLtex)
   Chloride [extracellular space] <-> Chloride [periplasm]
   Genes: EIL70035_1 or EIL71631_1 or EIL72275_1 or EIL72312_1 or EIL74450_1 or EIL74807_1 or EIL76469_1 or EIL77164_1 or EIL77817_1 or EIL79806_1

63. CMP transport via diffusion (extracellular to periplasm) (CMPtex)
   CMP [extracellular space] <-> CMP [periplasm]
   Genes: EIL70035_1 or EIL71631_1 or EIL72275_1 or EIL72312_1 or EIL74450_1 or EIL74807_1 or EIL76469_1 or EIL77164_1

64. Chloramphenicol transport via diffusion (extracellular to periplasm) (CMtex)
   Chloramphenicol [extracellular space] <-> Chloramphenicol [periplasm]
   Genes: EIL70035_1 or EIL71631_1 or EIL72275_1 or EIL74450_1 or EIL74807_1 or EIL76469_1 or EIL77164_1

65. CO2 transport via diffusion (extracellular to periplasm) (CO2tex)
   CO2 [extracellular space] <-> CO2 [periplasm]
   Genes: EIL70035_1 or EIL71631_1 or EIL72275_1 or EIL72312_1 or EIL74450_1 or EIL74807_1 or EIL76469_1 or EIL77164_1 or EIL77817_1 or EIL79806_1

66. Cobalt (Co+2) transport via diffusion (extracellular to periplasm) (COBALT2tex)
   Co2+ [extracellular space] <-> Co2+ [periplasm]
   Genes: EIL70035_1 or EIL71631_1 or EIL72275_1 or EIL72312_1 or EIL74450_1 or EIL74807_1 or EIL76469_1 or EIL77164_1 or EIL77817_1 or EIL79806_1

67. L-carnitine transport via diffusion (extracellular to periplasm) (CRNtex)
   L-Carnitine [extracellular space] <-> L-Carnitine [periplasm]
   Genes: EIL70035_1 or EIL71631_1 or EIL72275_1 or EIL72312_1 or EIL74450_1 or EIL74807_1 or EIL76469_1 or EIL77164_1

68. Cytosine transport via diffusion (extracellular to periplasm) (CSNtex)
   Cytosine [extracellular space] <-> Cytosine [periplasm]
   Genes: EIL70035_1 or EIL71631_1 or EIL72275_1 or EIL72312_1 or EIL74450_1 or EIL74807_1 or EIL76469_1 or EIL77164_1

69. Copper (Cu+2) transport via diffusion (extracellular to periplasm) (CU2tex)
   Cu2+ [extracellular space] <-> Cu2+ [periplasm]
   Genes: EIL70035_1 or EIL71631_1 or EIL72275_1 or EIL72312_1 or EIL74450_1 or EIL74807_1 or EIL76469_1 or EIL77164_1 or EIL77817_1 or EIL79806_1

70. Copper (Cu+1) transport via diffusion (extracellular to periplasm) (CUtex)
   Cu+ [extracellular space] <-> Cu+ [periplasm]
   Genes: EIL70035_1 or EIL71631_1 or EIL72275_1 or EIL72312_1 or EIL74450_1 or EIL74807_1 or EIL76469_1 or EIL77164_1 or EIL77817_1 or EIL79806_1

71. Cyanide transport via diffusion (extracellular to periplasm) (CYANtex)
   Hydrogen cyanide [extracellular space] <-> Hydrogen cyanide [periplasm]
   Genes: EIL70035_1 or EIL71631_1 or EIL72275_1 or EIL72312_1 or EIL74450_1 or EIL74807_1 or EIL76469_1 or EIL77164_1

72. Cyanate transport via diffusion (extracellular to periplasm) (CYNTtex)
   Cyanate [extracellular space] <-> Cyanate [periplasm]
   Genes: EIL70035_1 or EIL71631_1 or EIL72275_1 or EIL72312_1 or EIL74450_1 or EIL74807_1 or EIL76469_1 or EIL77164_1

73. D-cysteine transport via diffusion (extracellular to periplasm) (CYSDtex)
   D-Cysteine [extracellular space] <-> D-Cysteine [periplasm]
   Genes: EIL70035_1 or EIL71631_1 or EIL72275_1 or EIL72312_1 or EIL74450_1 or EIL74807_1 or EIL76469_1 or EIL77164_1

74. L-cysteine transport via diffusion (extracellular to periplasm) (CYStex)
   L-Cysteine [extracellular space] <-> L-Cysteine [periplasm]
   Genes: EIL70035_1 or EIL71631_1 or EIL72275_1 or EIL72312_1 or EIL74450_1 or EIL74807_1 or EIL76469_1 or EIL77164_1

75. Cytidine transport via diffusion (extracellular to periplasm) (CYTDtex)
   Cytidine [extracellular space] <-> Cytidine [periplasm]
   Genes: EIL70035_1 or EIL71631_1 or EIL72275_1 or EIL72312_1 or EIL74450_1 or EIL74807_1 or EIL76469_1 or EIL77164_1

76. D-Alanine transport via diffusion (extracellular to periplasm) (DALAtex)
   D-Alanine [extracellular space] <-> D-Alanine [periplasm]
   Genes: EIL70035_1 or EIL71631_1 or EIL72275_1 or EIL72312_1 or EIL74450_1 or EIL74807_1 or EIL76469_1 or EIL77164_1

77. DAMP transport via diffusion (extracellular to periplasm) (DAMPtex)
   DAMP [extracellular space] <-> DAMP [periplasm]
   Genes: EIL70035_1 or EIL71631_1 or EIL72275_1 or EIL72312_1 or EIL74450_1 or EIL74807_1 or EIL76469_1 or EIL77164_1

78. 1,5-Diaminopentane transport via diffusion (extracellular to periplasm) (DAPtex)
   1,5-Diaminopentane [extracellular space] <-> 1,5-Diaminopentane [periplasm]
   Genes: EIL70035_1 or EIL71631_1 or EIL72275_1 or EIL72312_1 or EIL74450_1 or EIL74807_1 or EIL76469_1 or EIL77164_1

79. D-arabinose transport via diffusion (extracellular to periplasm) (DARBtex)
   D Arabinose [extracellular space] <-> D Arabinose [periplasm]
   Genes: EIL70035_1 or EIL71631_1 or EIL72275_1 or EIL72312_1 or EIL72850_1 or EIL74450_1 or EIL74807_1 or EIL75137_1 or EIL76469_1 or EIL77164_1 or EIL80086_1

80. Decanoate transport via diffusion (extracellular to periplasm) (DCAtex)
   Decanoate (n-C10:0) [extracellular space] <-> Decanoate (n-C10:0) [periplasm]
   Genes: EIL70035_1 or EIL71631_1 or EIL72275_1 or EIL72312_1 or EIL74450_1 or EIL74807_1 or EIL76469_1 or EIL77164_1

81. DCMP transport via diffusion (extracellular to periplasm) (DCMPtex)
   DCMP [extracellular space] <-> DCMP [periplasm]
   Genes: EIL70035_1 or EIL71631_1 or EIL72275_1 or EIL72312_1 or EIL74450_1 or EIL74807_1 or EIL76469_1 or EIL77164_1

82. 2-dehydro-3-deoxy-D-gluconate transport via diffusion (extracellular to periplasm) (DDGLCNtex)
   2-Dehydro-3-deoxy-D-gluconate [extracellular space] <-> 2-Dehydro-3-deoxy-D-gluconate [periplasm]
   Genes: EIL70035_1 or EIL71631_1 or EIL72275_1 or EIL72312_1 or EIL74450_1 or EIL74807_1 or EIL76469_1 or EIL77164_1

83. DGMP transport via diffusion (extracellular to periplasm) (DGMPtex)
   DGMP [extracellular space] <-> DGMP [periplasm]
   Genes: EIL70035_1 or EIL71631_1 or EIL72275_1 or EIL72312_1 or EIL74450_1 or EIL74807_1 or EIL76469_1 or EIL77164_1

84. Deoxyguanosine transport via diffusion (extracellular to periplasm) (DGSNtex)
   Deoxyguanosine [extracellular space] <-> Deoxyguanosine [periplasm]
   Genes: EIL70035_1 or EIL71631_1 or EIL72275_1 or EIL72312_1 or EIL74450_1 or EIL74807_1 or EIL76469_1 or EIL77164_1

85. Dihydroxyacetone transport via diffusion (extracellular to periplasm) (DHAtex)
   Dihydroxyacetone [extracellular space] <-> Dihydroxyacetone [periplasm]
   Genes: EIL70035_1 or EIL71631_1 or EIL72275_1 or EIL72312_1 or EIL74450_1 or EIL74807_1 or EIL76469_1 or EIL77164_1

86. DIMP transport via diffusion (extracellular to periplasm) (DIMPtex)
   DIMP [extracellular space] <-> DIMP [periplasm]
   Genes: EIL70035_1 or EIL71631_1 or EIL72275_1 or EIL72312_1 or EIL74450_1 or EIL74807_1 or EIL76469_1 or EIL77164_1

87. Deoxyinosine transport via diffusion (extracellular to periplasm) (DINStex)
   Deoxyinosine [extracellular space] <-> Deoxyinosine [periplasm]
   Genes: EIL70035_1 or EIL71631_1 or EIL72275_1 or EIL72312_1 or EIL74450_1 or EIL74807_1 or EIL76469_1 or EIL77164_1

88. D-lactate transport via diffusion (extracellular to periplasm) (D_LACtex)
   D-Lactate [extracellular space] <-> D-Lactate [periplasm]
   Genes: EIL70035_1 or EIL71631_1 or EIL72275_1 or EIL72312_1 or EIL74450_1 or EIL74807_1 or EIL76469_1 or EIL77164_1

89. Dimethyl sulfoxide transport via diffusion (extracellular to periplasm) (DMSOtex)
   Dimethyl sulfoxide [extracellular space] <-> Dimethyl sulfoxide [periplasm]
   Genes: EIL70035_1 or EIL71631_1 or EIL72275_1 or EIL72312_1 or EIL74450_1 or EIL74807_1 or EIL76469_1 or EIL77164_1

90. Dimethyl sulfide transport via diffusion (extracellular to periplasm) (DMStex)
   Dimethyl sulfide [extracellular space] <-> Dimethyl sulfide [periplasm]
   Genes: EIL70035_1 or EIL71631_1 or EIL72275_1 or EIL72312_1 or EIL74450_1 or EIL74807_1 or EIL76469_1 or EIL77164_1

91. Dopamine transport via diffusion (extracellular to periplasm) (DOPAtex)
   Dopamine [extracellular space] <-> Dopamine [periplasm]
   Genes: EIL70035_1 or EIL71631_1 or EIL72275_1 or EIL72312_1 or EIL74450_1 or EIL74807_1 or EIL76469_1 or EIL77164_1

92. Doxorubicin transport via diffusion (extracellular to periplasm) (DOXRBCNtex)
   Doxorubicin [extracellular space] <-> Doxorubicin [periplasm]
   Genes: EIL70035_1 or EIL71631_1 or EIL72275_1 or EIL74450_1 or EIL74807_1 or EIL76469_1 or EIL77164_1

93. Deoxyribose transport via diffusion extracellular to periplasm (DRIBtex)
   Deoxyribose [extracellular space] <-> Deoxyribose [periplasm]
   Genes: EIL70035_1 or EIL71631_1 or EIL72275_1 or EIL74450_1 or EIL74807_1 or EIL75137_1 or EIL77164_1 or EIL80086_1

94. D-serine transport via diffusion (extracellular to periplasm) (DSERtex)
   D-Serine [extracellular space] <-> D-Serine [periplasm]
   Genes: EIL70035_1 or EIL71631_1 or EIL72275_1 or EIL72312_1 or EIL74450_1 or EIL74807_1 or EIL76469_1 or EIL77164_1

95. DTMP transport via diffusion (extracellular to periplasm) (DTMPtex)
   DTMP [extracellular space] <-> DTMP [periplasm]
   Genes: EIL70035_1 or EIL71631_1 or EIL72275_1 or EIL72312_1 or EIL74450_1 or EIL74807_1 or EIL76469_1 or EIL77164_1

96. DUMP transport via diffusion (extracellular to periplasm) (DUMPtex)
   DUMP [extracellular space] <-> DUMP [periplasm]
   Genes: EIL70035_1 or EIL71631_1 or EIL72275_1 or EIL72312_1 or EIL74450_1 or EIL74807_1 or EIL76469_1 or EIL77164_1

97. Ethanolamine transport via diffusion (extracellular) (ETHAtex)
   Ethanolamine [extracellular space] <-> Ethanolamine [periplasm]
   Genes: EIL70035_1 or EIL71631_1 or EIL72275_1 or EIL72312_1 or EIL74450_1 or EIL74807_1 or EIL76469_1 or EIL77164_1

98. Ethanesulfonate transport via diffusion (extracellular to periplasm) (ETHSO3tex)
   Ethanesulfonate [extracellular space] <-> Ethanesulfonate [periplasm]
   Genes: EIL70035_1 or EIL71631_1 or EIL72275_1 or EIL72312_1 or EIL74450_1 or EIL74807_1 or EIL76469_1 or EIL77164_1 or EIL77817_1 or EIL79806_1

99. Ethanol transport via diffusion (extracellular to periplasm) (ETOHtex)
   Ethanol [extracellular space] <-> Ethanol [periplasm]
   Genes: EIL70035_1 or EIL71631_1 or EIL72275_1 or EIL72312_1 or EIL74450_1 or EIL74807_1 or EIL76469_1 or EIL77164_1 or EIL77817_1 or EIL79806_1

100. Fructose 6-phosphate transport via diffusion (extracellular to periplasm) (F6Ptex)
   D-Fructose 6-phosphate [extracellular space] <-> D-Fructose 6-phosphate [periplasm]
   Genes: EIL70035_1 or EIL71631_1 or EIL72275_1 or EIL72312_1 or EIL74450_1 or EIL74807_1 or EIL76469_1 or EIL77164_1

101. Formaldehyde transport via diffusion (extracellular to periplasm) (FALDtex)
   Formaldehyde [extracellular space] <-> Formaldehyde [periplasm]
   Genes: EIL70035_1 or EIL71631_1 or EIL72275_1 or EIL72312_1 or EIL74450_1 or EIL74807_1 or EIL76469_1 or EIL77164_1

102. Iron (II) transport via diffusion (extracellular to periplasm) (FE2tex)
   Fe2+ [extracellular space] <-> Fe2+ [periplasm]
   Genes: EIL70035_1 or EIL71631_1 or EIL72275_1 or EIL72312_1 or EIL74450_1 or EIL74807_1 or EIL76469_1 or EIL77164_1 or EIL77817_1 or EIL79806_1

103. Iron (III) transport via diffusion (extracellular to periplasm) (FE3tex)
   Fe3+ [extracellular space] <-> Fe3+ [periplasm]
   Genes: EIL70035_1 or EIL71631_1 or EIL72275_1 or EIL72312_1 or EIL74450_1 or EIL74807_1 or EIL76469_1 or EIL77164_1 or EIL77817_1 or EIL79806_1

104. Formamide transport via diffusion extracellular to periplasm (FOAMtex)
   Formamide [extracellular space] <-> Formamide [periplasm]
   Genes: EIL70035_1 or EIL71631_1 or EIL72275_1 or EIL74450_1 or EIL74807_1 or EIL75137_1 or EIL77164_1 or EIL80086_1

105. Formate transport via diffusion (extracellular to periplasm) (FORtex)
   Formate [extracellular space] <-> Formate [periplasm]
   Genes: EIL70035_1 or EIL71631_1 or EIL72275_1 or EIL72312_1 or EIL74450_1 or EIL74807_1 or EIL76469_1 or EIL77164_1 or EIL77817_1 or EIL79806_1

106. D-fructose transport via diffusion (extracellular to periplasm) (FRUtex)
   D-Fructose [extracellular space] <-> D-Fructose [periplasm]
   Genes: EIL70035_1 or EIL71631_1 or EIL72275_1 or EIL72312_1 or EIL74450_1 or EIL74807_1 or EIL76469_1 or EIL77164_1

107. D-fructuronate transport via diffusion (extracellular) (FRUURtex)
   D-Fructuronate [extracellular space] <-> D-Fructuronate [periplasm]
   Genes: EIL70035_1 or EIL71631_1 or EIL72275_1 or EIL72312_1 or EIL74450_1 or EIL74807_1 or EIL76469_1 or EIL77164_1

108. L-fucose transport via diffusion (extracellular to periplasm) (FUCtex)
   L-Fucose [extracellular space] <-> L-Fucose [periplasm]
   Genes: EIL70035_1 or EIL71631_1 or EIL72275_1 or EIL72312_1 or EIL74450_1 or EIL74807_1 or EIL76469_1 or EIL77164_1

109. Fumarate transport via diffusion (extracellular to periplasm) (FUMtex)
   Fumarate [extracellular space] <-> Fumarate [periplasm]
   Genes: EIL70035_1 or EIL71631_1 or EIL72275_1 or EIL72312_1 or EIL74450_1 or EIL74807_1 or EIL76469_1 or EIL77164_1

110. Fusidic acid transport via diffusion (extracellular to periplasm) (FUSAtex)
   Fusidic acid [extracellular space] <-> Fusidic acid [periplasm]
   Genes: EIL70035_1 or EIL71631_1 or EIL72275_1 or EIL74450_1 or EIL74807_1 or EIL76469_1 or EIL77164_1

111. D-glucose 1-phosphate transport via diffusion (G1Ptex)
   D-Glucose 1-phosphate [extracellular space] <-> D-Glucose 1-phosphate [periplasm]
   Genes: EIL70035_1 or EIL71631_1 or EIL72275_1 or EIL72312_1 or EIL74450_1 or EIL74807_1 or EIL76469_1 or EIL77164_1

112. Glycero-3-phosphocholine transport via diffusion (extracellular to periplasm) (G3PCtex)
   Sn-Glycero-3-phosphocholine [extracellular space] <-> Sn-Glycero-3-phosphocholine [periplasm]
   Genes: EIL70035_1 or EIL71631_1 or EIL72275_1 or EIL72312_1 or EIL74450_1 or EIL74807_1 or EIL76469_1 or EIL77164_1

113. Glycero-3-phosphoethanolamine transport via diffusion (extracellular to periplasm) (G3PEtex)
   Sn-Glycero-3-phosphoethanolamine [extracellular space] <-> Sn-Glycero-3-phosphoethanolamine [periplasm]
   Genes: EIL70035_1 or EIL71631_1 or EIL72275_1 or EIL72312_1 or EIL74450_1 or EIL74807_1 or EIL76469_1 or EIL77164_1

114. Glycerophoglycerol transport via diffusion (extracellular to periplasm) (G3PGtex)
   Glycerophosphoglycerol [extracellular space] <-> Glycerophosphoglycerol [periplasm]
   Genes: EIL70035_1 or EIL71631_1 or EIL72275_1 or EIL72312_1 or EIL74450_1 or EIL74807_1 or EIL76469_1 or EIL77164_1

115. Glycero-3-phospho-1-inositol transport via diffusion (extracellular to periplasm) (G3PItex)
   Sn-Glycero-3-phospho-1-inositol [extracellular space] <-> Sn-Glycero-3-phospho-1-inositol [periplasm]
   Genes: EIL70035_1 or EIL71631_1 or EIL72275_1 or EIL72312_1 or EIL74450_1 or EIL74807_1 or EIL76469_1 or EIL77164_1

116. Glycerophosphserine transport via diffusion (extracellular to periplasm) (G3PStex)
   Glycerophosphoserine [extracellular space] <-> Glycerophosphoserine [periplasm]
   Genes: EIL70035_1 or EIL71631_1 or EIL72275_1 or EIL72312_1 or EIL74450_1 or EIL74807_1 or EIL76469_1 or EIL77164_1

117. Glucose 6-phosphate transport via diffusion (extracellular to periplasm) (G6Ptex)
   D-Glucose 6-phosphate [extracellular space] <-> D-Glucose 6-phosphate [periplasm]
   Genes: EIL70035_1 or EIL71631_1 or EIL72275_1 or EIL72312_1 or EIL74450_1 or EIL74807_1 or EIL76469_1 or EIL77164_1

118. D-galactose 1-phosphate transport via diffusion (extracellular to periplasm) (GAL1Ptex)
   Alpha-D-Galactose 1-phosphate [extracellular space] <-> Alpha-D-Galactose 1-phosphate [periplasm]
   Genes: EIL70035_1 or EIL71631_1 or EIL72275_1 or EIL72312_1 or EIL74450_1 or EIL74807_1 or EIL76469_1 or EIL77164_1

119. Beta D-galactose transport via diffusion (extracellular to periplasm) (GALBDtex)
   Beta D-Galactose [extracellular space] <-> Beta D-Galactose [periplasm]
   Genes: EIL70035_1 or EIL71631_1 or EIL72275_1 or EIL72312_1 or EIL74450_1 or EIL74807_1 or EIL76469_1 or EIL77164_1

120. L-galactonate transport via diffusion (extracellular to periplasm) (GALCTNLtex)
   L-Galactonate [extracellular space] <-> L-Galactonate [periplasm]
   Genes: EIL70035_1 or EIL71631_1 or EIL72275_1 or EIL72312_1 or EIL74450_1 or EIL74807_1 or EIL76469_1 or EIL77164_1

121. D-galactonate transport via diffusion (extracellular to periplasm) (GALCTNtex)
   D-Galactonate [extracellular space] <-> D-Galactonate [periplasm]
   Genes: EIL70035_1 or EIL71631_1 or EIL72275_1 or EIL72312_1 or EIL74450_1 or EIL74807_1 or EIL76469_1 or EIL77164_1

122. D-galactarte transport via diffusion (extracellular to periplasm) (GALCTtex)
   D-Galactarate [extracellular space] <-> D-Galactarate [periplasm]
   Genes: EIL70035_1 or EIL71631_1 or EIL72275_1 or EIL72312_1 or EIL74450_1 or EIL74807_1 or EIL76469_1 or EIL77164_1

123. D-galactose transport via diffusion (extracellular to periplasm) (GALtex)
   D-Galactose [extracellular space] <-> D-Galactose [periplasm]
   Genes: EIL70035_1 or EIL71631_1 or EIL72275_1 or EIL72312_1 or EIL74450_1 or EIL74807_1 or EIL76469_1 or EIL77164_1

124. Galactitol transport via diffusion (extracellular to periplasm) (GALTtex)
   Galactitol [extracellular space] <-> Galactitol [periplasm]
   Genes: EIL70035_1 or EIL71631_1 or EIL72275_1 or EIL72312_1 or EIL74450_1 or EIL74807_1 or EIL76469_1 or EIL77164_1

125. D-galacturonate transport via diffusion (extracellular to periplasm) (GALURtex)
   D-Galacturonate [extracellular space] <-> D-Galacturonate [periplasm]
   Genes: EIL70035_1 or EIL71631_1 or EIL72275_1 or EIL72312_1 or EIL74450_1 or EIL74807_1 or EIL76469_1 or EIL77164_1 or EIL77817_1 or EIL79806_1

126. D-glucosamine 6-phosphate transport via diffusion (extracellular to periplasm) (GAMAN6Ptex)
   D-Glucosamine 6-phosphate [extracellular space] <-> D-Glucosamine 6-phosphate [periplasm]
   Genes: EIL70035_1 or EIL71631_1 or EIL72275_1 or EIL72312_1 or EIL74450_1 or EIL74807_1 or EIL76469_1 or EIL77164_1

127. D-glucosamine transport via diffusion (extracellular to periplasm) (GAMtex)
   D-Glucosamine [extracellular space] <-> D-Glucosamine [periplasm]
   Genes: EIL70035_1 or EIL71631_1 or EIL72275_1 or EIL72312_1 or EIL74450_1 or EIL74807_1 or EIL76469_1 or EIL77164_1

128. Gamma-butyrobetaine transport via diffusion (extracellular to periplasm) (GBBTNtex)
   Gamma-butyrobetaine [extracellular space] <-> Gamma-butyrobetaine [periplasm]
   Genes: EIL70035_1 or EIL71631_1 or EIL72275_1 or EIL72312_1 or EIL74450_1 or EIL74807_1 or EIL76469_1 or EIL77164_1

129. GDP transport via diffusion (extracellular to periplasm) (GDPtex)
   GDP [extracellular space] <-> GDP [periplasm]
   Genes: EIL70035_1 or EIL71631_1 or EIL72275_1 or EIL72312_1 or EIL74450_1 or EIL74807_1 or EIL76469_1 or EIL77164_1

130. D-gluconate transport via diffusion (extracellular to periplasm) (GLCNtex)
   D-Gluconate [extracellular space] <-> D-Gluconate [periplasm]
   Genes: EIL70035_1 or EIL71631_1 or EIL72275_1 or EIL72312_1 or EIL74450_1 or EIL74807_1 or EIL76469_1 or EIL77164_1

131. D-glucarate transport via diffusion (extracellular to periplasm) (GLCRtex)
   D-Glucarate [extracellular space] <-> D-Glucarate [periplasm]
   Genes: EIL70035_1 or EIL71631_1 or EIL72275_1 or EIL72312_1 or EIL74450_1 or EIL74807_1 or EIL76469_1 or EIL77164_1

132. Glucose transport via diffusion (extracellular to periplasm) (GLCtex)
   D-Glucose [extracellular space] <-> D-Glucose [periplasm]
   Genes: EIL70035_1 or EIL71631_1 or EIL72275_1 or EIL72312_1 or EIL74450_1 or EIL74807_1 or EIL76469_1 or EIL77164_1 or EIL81423_1

133. D-glucuronate 1-phosphate transport via diffusion (extracellular to periplasm) (GLCUR1Ptex)
   D-Glucuronate 1-phosphate [extracellular space] <-> D-Glucuronate 1-phosphate [periplasm]
   Genes: EIL70035_1 or EIL71631_1 or EIL72275_1 or EIL72312_1 or EIL74450_1 or EIL74807_1 or EIL76469_1 or EIL77164_1

134. D-glucuronat transport via diffusion (extracellular to periplasm) (GLCURtex)
   D-Glucuronate [extracellular space] <-> D-Glucuronate [periplasm]
   Genes: EIL70035_1 or EIL71631_1 or EIL72275_1 or EIL72312_1 or EIL74450_1 or EIL74807_1 or EIL76469_1 or EIL77164_1 or EIL77817_1 or EIL79806_1

135. L-glutamine transport via diffusion (extracellular to periplasm) (GLNtex)
   L-Glutamine [extracellular space] <-> L-Glutamine [periplasm]
   Genes: EIL70035_1 or EIL71631_1 or EIL72275_1 or EIL72312_1 or EIL74450_1 or EIL74807_1 or EIL76469_1 or EIL77164_1

136. L-glutamate transport via diffusion (extracellular to periplasm) (GLUtex)
   L-Glutamate [extracellular space] <-> L-Glutamate [periplasm]
   Genes: EIL70035_1 or EIL71631_1 or EIL72275_1 or EIL72312_1 or EIL74450_1 or EIL74807_1 or EIL76469_1 or EIL77164_1